One subsystem of 1352.14893 (emmamglass/ProbioticsAndWomensHealth), a genome-scale metabolic model of an organism or community that the file does not name: 4 reactions and 2 genes.
The model file names no subsystems; reactions are grouped by the subsystem or pathway that their identifiers have in BiGG, VMH, KEGG or MetaCyc, so a group may be only a fragment of its pathway.
Gene identifiers with a prefix, such as efc:EFAU004_01892, appear to be sequence matches in KEGG and can belong to other species.

reaction | equation | compartment | EC | gene rule | PMID
Glycochenodeoxycholate amidohydrolase | Glycochenodeoxycholate + H2O ⇌ Chenodiol + Glycine | cytosol | 3.5.1.24 | efc:EFAU004_01892 or efau:EFAU085_01787 | -
Glycocholate amidohydrolase | Glycocholate + H2O ⇌ Cholate + Glycine | cytosol | 3.5.1.24 | efc:EFAU004_01892 or efau:EFAU085_01787 | -
Taurocholate amidohydrolase | Taurocholate + H2O ⇌ Taurine + Cholate | cytosol | 3.5.1.24 | efc:EFAU004_01892 or efau:EFAU085_01787 | -
chenodeoxycholoyltaurine amidohydrolase | Taurochenodeoxycholate + H2O ⇌ Taurine + Chenodiol | cytosol | 3.5.1.24, 3.5.1.74 | efc:EFAU004_01892 or efau:EFAU085_01787 | -

Subsystem: Primary bile acid biosynthesis